One subsystem of Alkaliphilus_0 (cgj-tang/MAMBO_MCMC_run), a genome-scale metabolic model of Alkaliphilus metalliredigens QYMF: 24 reactions and 41 genes.
The model file names no subsystems; reactions are grouped by the subsystem or pathway that their identifiers have in BiGG, VMH, KEGG or MetaCyc, so a group may be only a fragment of its pathway.

reaction | equation | compartment | EC | gene rule | PMID
ATP:L-aspartate 4-phosphotransferase | ATP + L-Aspartate <=> ADP + 4-Phospho-L-aspartate | cytosol_0 | 2.7.2.4 | ((fig|293826.6.peg.973) or (fig|293826.6.peg.3291) or (fig|293826.6.peg.3511)) or (fig|293826.6.peg.3485) | -
L-Aspartate-4-semialdehyde:NADP+ oxidoreductase (phosphorylating) | NADPH + H+ + 4-Phospho-L-aspartate => NADP + Phosphate + L-Aspartate4-semialdehyde | cytosol_0 | 1.2.1.11 | (fig|293826.6.peg.3295) or (fig|293826.6.peg.3295) | -
L-Homoserine:NAD+ oxidoreductase | NAD + L-Homoserine <=> NADH + H+ + L-Aspartate4-semialdehyde | cytosol_0 | 1.1.1.3 | (fig|293826.6.peg.595) or (fig|293826.6.peg.595) | -
L-Homoserine:NADP+ oxidoreductase | NADP + L-Homoserine <=> NADPH + H+ + L-Aspartate4-semialdehyde | cytosol_0 | 1.1.1.3 | (fig|293826.6.peg.595) or (fig|293826.6.peg.595) | -
D-Glycerate:NADP+ 2-oxidoreductase | NADP + Glycerate <=> NADPH + H+ + Hydroxypyruvate | cytosol_0 | 1.1.1.79, 1.1.1.81 | (fig|293826.6.peg.710) or (fig|293826.6.peg.710) | -
L-Serine:pyruvate aminotransferase | Pyruvate + L-Serine <=> L-Alanine + Hydroxypyruvate | cytosol_0 | 2.6.1.51 | unknown gene and (fig|293826.6.peg.3714) | -
D Glycerate NAD 2 oxidoreductase | NAD + Glycerate <=> NADH + H+ + Hydroxypyruvate | cytosol_0 | 1.1.1.26, 1.1.1.29, 1.1.1.81 | (fig|293826.6.peg.710) or (fig|293826.6.peg.710) or (fig|293826.6.peg.710) | -
ATP:L-homoserine O-phosphotransferase | ATP + L-Homoserine <=> ADP + H+ + O-Phospho-L-homoserine | cytosol_0 | 2.7.1.39 | fig|293826.6.peg.597 | -
O phospho L homoserine phosphate lyase adding waterL threonine forming | H2O + O-Phospho-L-homoserine => Phosphate + L-Threonine | cytosol_0 | 4.2.3.1, 4.2.99.2 | fig|293826.6.peg.596 | -
L threonine ammonia lyase 2 oxobutanoate forming | L-Threonine => NH3 + 2-Oxobutyrate | cytosol_0 | 4.3.1.19 | (fig|293826.6.peg.3508) or (fig|293826.6.peg.565) | -
L-Threonine:NAD+ oxidoreductase | NAD + L-Threonine <=> NADH + H+ + L-2-Amino-acetoacetate | cytosol_0 | 1.1.1.103 | (fig|293826.6.peg.1784) or (fig|293826.6.peg.1784) | -
Acetyl CoA glycine C acetyltransferase | Acetyl-CoA + Glycine <=> CoA + L-2-Amino-acetoacetate | cytosol_0 | 2.3.1.29 | fig|293826.6.peg.3744 | -
L threonine acetaldehyde lyase glycine forming | L-Threonine <=> Glycine + Acetaldehyde | cytosol_0 | 4.1.2.5 | (fig|293826.6.peg.2542) or (fig|293826.6.peg.3618) | -
5,10-Methylenetetrahydrofolate:glycine hydroxymethyltransferase | H2O + Glycine + 5-10-Methylenetetrahydrofolate <=> L-Serine + Tetrahydrofolate | cytosol_0 | 2.1.2.1 | (fig|293826.6.peg.2460) or (fig|293826.6.peg.3211) | -
L-serine ammonia-lyase | L-Serine => NH3 + Pyruvate | cytosol_0 | 4.2.1.13, 4.3.1.17, 4.3.1.19 | (fig|293826.6.peg.2412) and (fig|293826.6.peg.2411) | -
L serine hydro lyase adding 1 C indol 3 ylglycerol 3 phosphate L tryptophan and glyceraldehyde 3 phosphate forming | L-Serine + Indoleglycerol phosphate => H2O + L-Tryptophan + Glyceraldehyde3-phosphate | cytosol_0 | 4.2.1.20 | ((fig|293826.6.peg.1125) and (fig|293826.6.peg.1126)) or (fig|293826.6.peg.64) | -
S aminomethyldihydrolipoylprotein 6S tetrahydrofolate aminomethyltransferase ammonia forming | Tetrahydrofolate + S-Aminomethyldihydrolipoylprotein => NH3 + 5-10-Methylenetetrahydrofolate + Dihydrolipolprotein | cytosol_0 | 2.1.2.10 | ((fig|293826.6.peg.1406) and ((fig|293826.6.peg.1407) or (fig|293826.6.peg.2112))) or (fig|293826.6.peg.963) | -
dihydrolipoylprotein:NAD+ oxidoreductase | NAD + Dihydrolipolprotein <=> NADH + H+ + Lipoylprotein | cytosol_0 | 1.8.1.4 | (fig|293826.6.peg.2106) or (((fig|293826.6.peg.2112) or (fig|293826.6.peg.1407)) and unknown gene) or (((fig|293826.6.peg.1407) or (fig|293826.6.peg.2112)) and ((fig|293826.6.peg.16) or (fig|293826.6.peg.1409)) and ((fig|293826.6.peg.1408) or (fig|293826.6.peg.15))) | -
glycine lipoylprotein oxidoreductase decarboxylating and acceptor aminomethylating | Glycine + H+ + Lipoylprotein => CO2 + S-Aminomethyldihydrolipoylprotein | cytosol_0 | 1.4.4.2 | ((fig|293826.6.peg.1409) or (fig|293826.6.peg.16)) or ((fig|293826.6.peg.1408) or (fig|293826.6.peg.15)) | -
L-Arginine:glycine amidinotransferase | Glycine + L-Arginine <=> Ornithine + Glycocyamine | cytosol_0 | 2.1.4.1 | fig|293826.6.peg.334 | -
O phospho L serine phosphohydrolase | H2O + phosphoserine => Phosphate + L-Serine | cytosol_0 | 3.1.3.3 | (fig|293826.6.peg.1276) or (fig|293826.6.peg.2355) | -
rxn12191 | NADP + Choline <=> NADPH + H+ + Betaine aldehyde | cytosol_0 | 1.1.1.-, 1.1.1.1 | (fig|293826.6.peg.1730) or (fig|293826.6.peg.240) or (fig|293826.6.peg.281) | -
choline dehydrogenase | NAD + Choline <=> NADH + H+ + Betaine aldehyde | cytosol_0 | 1.1.1.1 | (fig|293826.6.peg.1730) or (fig|293826.6.peg.240) or (fig|293826.6.peg.281) | -
3-Phospho-D-glycerate:NAD+ 2-oxidoreductase | NAD + 3-Phosphoglycerate <=> NADH + H+ + 3-Phosphonooxypyruvate | cytosol_0 | 1.1.1.95 | (fig|293826.6.peg.4399) or (fig|293826.6.peg.3053) or (fig|293826.6.peg.3713) | -

Genes: fig|293826.6.peg.2412, fig|293826.6.peg.2411, fig|293826.6.peg.2106, fig|293826.6.peg.2112, fig|293826.6.peg.1407, fig|293826.6.peg.16, fig|293826.6.peg.1409, fig|293826.6.peg.1408, fig|293826.6.peg.15, fig|293826.6.peg.973, fig|293826.6.peg.3291, fig|293826.6.peg.3511, fig|293826.6.peg.3485, fig|293826.6.peg.2460, fig|293826.6.peg.3211, fig|293826.6.peg.595, fig|293826.6.peg.3295, fig|293826.6.peg.3508, fig|293826.6.peg.565, fig|293826.6.peg.710, fig|293826.6.peg.3714, fig|293826.6.peg.597, fig|293826.6.peg.334, fig|293826.6.peg.1276, fig|293826.6.peg.2355, fig|293826.6.peg.1730, fig|293826.6.peg.240, fig|293826.6.peg.281, fig|293826.6.peg.596, fig|293826.6.peg.4399, fig|293826.6.peg.3053, fig|293826.6.peg.3713, fig|293826.6.peg.1406, fig|293826.6.peg.963, fig|293826.6.peg.1784, fig|293826.6.peg.2542, fig|293826.6.peg.3618, fig|293826.6.peg.1125, fig|293826.6.peg.1126, fig|293826.6.peg.64, fig|293826.6.peg.3744

Subsystem: Glycine, serine and threonine metabolism